# Cardiolipin Biosynthesis CL(a-13:0/15:0/i-22:0/23:0) (SMP0232287)

Organism: Homo sapiens
Category: Metabolite Pathway / Metabolic

## Description
Cardiolipin (CL) is an important component of the inner mitochondrial membrane where it constitutes about 20% of the total lipid composition. It is essential for the optimal function of numerous enzymes that are involved in mitochondrial energy metabolism (Wikipedia). Cardiolipin biosynthesis occurs mainly in the mitochondria, but there also exists an alternative synthesis route for CDP-diacylglycerol that takes place in the endoplasmic reticulum. This second route may supplement this pathway. All membrane-localized enzymes are coloured dark green in the image. First, dihydroxyacetone phosphate (or glycerone phosphate) from glycolysis is used by the cytosolic enzyme glycerol-3-phosphate dehydrogenase [NAD(+)] to synthesize sn-glycerol 3-phosphate. Second, the mitochondrial outer membrane enzyme glycerol-3-phosphate acyltransferase esterifies an acyl-group to the sn-1 position of sn-glycerol 3-phosphate to form 1-acyl-sn-glycerol 3-phosphate (lysophosphatidic acid or LPA). Third, the enzyme 1-acyl-sn-glycerol-3-phosphate acyltransferase converts LPA into phosphatidic acid (PA or 1,2-diacyl-sn-glycerol 3-phosphate) by esterifying an acyl-group to the sn-2 position of the glycerol backbone. PA is then transferred to the inner mitochondrial membrane to continue cardiolipin synthesis. Fourth, magnesium-dependent phosphatidate cytidylyltransferase catalyzes the conversion of PA into CDP-diacylglycerol. Fifth, CDP-diacylglycerol--glycerol-3-phosphate 3-phosphatidyltransferase synthesizes phosphatidylglycerophosphate (PGP). Sixth, phosphatidylglycerophosphatase and protein-tyrosine phosphatase dephosphorylates PGP to form phosphatidylglycerol (PG). Last, cardiolipin synthase catalyzes the synthesis of cardiolipin by transferring a phosphatidyl group from a second CDP-diacylglycerol to PG. It requires a divalent metal cation cofactor.

## Proteins
Glycerol-3-phosphate dehydrogenase [NAD(+)], cytoplasmic (GPD1, P21695); 1-Acyl-sn-glycerol-3-phosphate acyltransferase epsilon (AGPAT5, Q9NUQ2); Phosphatidate cytidylyltransferase 2 (CDS2, O95674); CDP-diacylglycerol--glycerol-3-phosphate 3-phosphatidyltransferase, mitochondrial (PGS1, Q32NB8); Phosphatidylglycerophosphatase and protein-tyrosine phosphatase 1 (PTPMT1, Q8WUK0); Cardiolipin synthase (CRLS1, Q9UJA2); Glycerol-3-phosphate acyltransferase

## Genes in the diagram
GPAM

## Metabolites
Anteisotridecanoyl-CoA; Coenzyme A; Cytidine monophosphate; Cytidine triphosphate; Dihydroxyacetone phosphate; Glycerol 3-phosphate; Hydrogen Ion; LysoPA(a-13:0/0:0); NAD; NADH; Pentadecanoyl-CoA; PG(16:0/16:0); Phosphate; Pyrophosphate; Water

## Reactions among these elements
1. Dihydroxyacetone phosphate + NADH => Glycerol 3-phosphate + NAD; enzyme: Glycerol-3-phosphate dehydrogenase [NAD(+)], cytoplasmic (GPD1)
2. Anteisotridecanoyl-CoA + Glycerol 3-phosphate => Coenzyme A + LysoPA(a-13:0/0:0); enzyme: Glycerol-3-phosphate acyltransferase (GPAM)

## References
PMID 16678169, PMID 21173190, PMID 22409430, PMID 16460752, PMID 24549054, PMID 7772607, PMID 14702039, PMID 17974005